Membrane Lipid Metabolism in Escherichia coli str. K-12 substr. MG1655
Subsystem of iML1515 with pDNA synthesis and sink reactions. (Gotsmy/FBA-Hyb), a genome-scale metabolic model of Escherichia coli str. K-12 substr. MG1655. It holds 43 reactions and 17 genes.
The model file names no subsystems; reactions are grouped by the subsystem or pathway that their identifiers have in BiGG, VMH, KEGG or MetaCyc, so a group may be only a fragment of its pathway.

reaction | equation | compartment | EC | gene rule | PMID
Acyl-CoA dehydrogenase (octadecanoyl-CoA) | FAD + Stearoyl-CoA (n-C18:0CoA) ⇌ FADH2 + Trans-Octadec-2-enoyl-CoA | cytosol | - | fadE [b0221] | -
3-hydroxyacyl-CoA dehydratase (3-hydroxyoctadecanoyl-CoA) | (S)-3-Hydroxyoctadecanoyl-CoA ⇌ H2O + Trans-Octadec-2-enoyl-CoA | cytosol | 4.2.1.134, 4.2.1.17 | fadJ [b2341] or fadB [b3846] | -
3-cis-2-trans-enoyl-CoA isomerase | Octadecenoyl-CoA (n-C18:1CoA) ⇌ Trans-Octadec-2-enoyl-CoA | cytosol | 5.3.3.8 | fadB [b3846] | -
Acyl-CoA dehydrogenase (dodecanoyl-CoA) | Dodecanoyl-CoA (n-C12:0CoA) + FAD ⇌ Trans-Dodec-2-enoyl-CoA + FADH2 | cytosol | 1.3.99.3, 1.3.99.-, 1.3.3.6, 1.3.8.8, 1.3.8.7 | fadE [b0221] | -
3-hydroxyacyl-CoA dehydratase (3-hydroxydodecanoyl-CoA) | (S)-3-Hydroxydodecanoyl-CoA ⇌ Trans-Dodec-2-enoyl-CoA + H2O | cytosol | 4.2.1.17, 4.2.1.74 | fadJ [b2341] or fadB [b3846] | -
Acyl-CoA dehydrogenase (octanoyl-CoA) | FAD + Octanoyl-CoA (n-C8:0CoA) ⇌ FADH2 + Trans-Oct-2-enoyl-CoA | cytosol | 1.3.99.3, 1.3.99.-, 1.3.3.6, 1.3.8.8, 1.3.8.7 | fadE [b0221] | -
3-hydroxyacyl-CoA dehydratase (3-hydroxyoctanoyl-CoA) | (S)-3-Hydroxyoctanoyl-CoA ⇌ H2O + Trans-Oct-2-enoyl-CoA | cytosol | 4.2.1.17, 4.2.1.74 | fadJ [b2341] or fadB [b3846] | -
Acyl-CoA dehydrogenase (hexanoyl-CoA) | FAD + Hexanoyl-CoA (n-C6:0CoA) ⇌ FADH2 + Trans-Hex-2-enoyl-CoA | cytosol | 1.3.99.3 | fadE [b0221] | -
3-hydroxyacyl-CoA dehydratase (3-hydroxyhexanoyl-CoA) | (S)-3-Hydroxyhexanoyl-CoA ⇌ H2O + Trans-Hex-2-enoyl-CoA | cytosol | 4.2.1.17, 4.2.1.74 | fadJ [b2341] or fadB [b3846] | -
Acyl-CoA dehydrogenase (decanoyl-CoA) | Decanoyl-CoA (n-C10:0CoA) + FAD ⇌ Trans-Dec-2-enoyl-CoA + FADH2 | cytosol | 1.3.99.3 | fadE [b0221] | -
3-hydroxyacyl-CoA dehydratase (3-hydroxydecanoyl-CoA) | (S)-3-Hydroxydecanoyl-CoA ⇌ Trans-Dec-2-enoyl-CoA + H2O | cytosol | 4.2.1.17, 4.2.1.74 | fadJ [b2341] or fadB [b3846] | -
Acyl-CoA dehydrogenase (tetradecanoyl-CoA) | FAD + Tetradecanoyl-CoA (n-C14:0CoA) ⇌ FADH2 + Trans-Tetradec-2-enoyl-CoA | cytosol | 1.3.99.3, 1.3.8.9, 1.3.99.-, 1.3.3.6, 1.3.8.8, 1.3.8.7 | fadE [b0221] | -
3-hydroxyacyl-CoA dehydratase (3-hydroxytetradecanoyl-CoA) | (S)-3-Hydroxytetradecanoyl-CoA ⇌ H2O + Trans-Tetradec-2-enoyl-CoA | cytosol | 4.2.1.17, 4.2.1.74 | fadJ [b2341] or fadB [b3846] | -
3-cis-2-trans-enoyl-CoA isomerase | Tetradecenoyl-CoA (n-C14:1CoA) ⇌ Trans-Tetradec-2-enoyl-CoA | cytosol | 5.3.3.8 | fadB [b3846] | -
3-hydroxyacyl-CoA dehydrogenase (3-oxooctadecanoyl-CoA), peroxisomal | 3-Oxooctadecanoyl-CoA + H+ + NADH ⇌ (S)-3-Hydroxyoctadecanoyl-CoA + NAD+ | cytosol | 1.1.1.35 | fadB [b3846] or fadJ [b2341] | -
Acetyl-CoA acyltransferase (hexadecanoyl-CoA), (r) | 3-Oxooctadecanoyl-CoA + CoA ⇌ Acetyl-CoA + Palmitoyl-CoA (n-C16:0CoA) | cytosol | - | fadI [b2342] or fadA [b3845] | -
Acetyl-CoA carboxylase | Acetyl-CoA + ATP + Bicarbonate → ADP + H+ + Malonyl CoA + Phosphate | cytosol | 6.4.1.2 | accD [b2316] and accB [b3255] and accC [b3256] and accA [b0185] | -
Malonyl-CoA-ACP transacylase | Acyl carrier protein + Malonyl CoA ⇌ CoA + Malonyl-[acyl-carrier protein] | cytosol | 2.3.1.85, 2.3.1.86, 2.3.1.0, 2.3.1.39, 2.3.1.- | acpP [b1094] and fabD [b1092] | -
Beta-ketoacyl-ACP synthase | Acetyl-ACP + H+ + Malonyl-[acyl-carrier protein] → Acyl carrier protein + Acetoacetyl-ACP + CO2 | cytosol | 2.3.1.180, 2.3.1.85, 2.3.1.86, 2.3.1.179, 2.3.1.-, 2.3.1.41 | fabB [b2323] or fabF [b1095] | -
Acetyl-CoA ACP transacylase | Acyl carrier protein + Acetyl-CoA ⇌ Acetyl-ACP + CoA | cytosol | 2.3.1.180, 2.3.1.85, 2.3.1.86, 2.3.1.179, 2.3.1.-, 2.3.1.38, 2.3.1.41 | acpP [b1094] and fabH [b1091] | -
Malonyl-ACP decarboxylase | H+ + Malonyl-[acyl-carrier protein] → Acetyl-ACP + CO2 | cytosol | 4.1.1.87 | fabB [b2323] | -
Beta-ketoacyl-ACP synthase (2) | Acetyl-CoA + H+ + Malonyl-[acyl-carrier protein] → Acetoacetyl-ACP + CO2 + CoA | cytosol | 2.3.1.180 | fabH [b1091] | -
Acetyl-CoA C-acyltransferase (tetradecanoyl-CoA) (r) | Acetyl-CoA + Tetradecanoyl-CoA (n-C14:0CoA) ⇌ 3-Oxohexadecanoyl-CoA + CoA | cytosol | 2.3.1.9, 2.3.1.16, 2.3.1.155 | fadI [b2342] or fadA [b3845] | -
3-hydroxyacyl-CoA dehydrogenase (3-oxohexadecanoyl-CoA) | 3-Oxohexadecanoyl-CoA + H+ + NADH ⇌ (S)-3-Hydroxyhexadecanoyl-CoA + NAD+ | cytosol | 1.1.1.35, 1.1.1.211 | fadJ [b2341] or fadB [b3846] | -
3-hydroxyacyl-CoA dehydratase (3-hydroxyhexadecanoyl-CoA) | (S)-3-Hydroxyhexadecanoyl-CoA ⇌ H2O + Trans-Hexadec-2-enoyl-CoA | cytosol | 4.2.1.17, 4.2.1.74 | fadJ [b2341] or fadB [b3846] | -
Acyl-CoA dehydrogenase (hexadecanoyl-CoA) | FAD + Palmitoyl-CoA (n-C16:0CoA) ⇌ FADH2 + Trans-Hexadec-2-enoyl-CoA | cytosol | 1.3.99.3, 1.3.8.9, 1.3.99.-, 1.3.3.6, 1.3.8.8, 1.3.8.7 | fadE [b0221] | -
3-cis-2-trans-enoyl-CoA isomerase | Hexadecenoyl-CoA (n-C16:1CoA) ⇌ Trans-Hexadec-2-enoyl-CoA | cytosol | 5.3.3.8 | fadB [b3846] | -
Acetyl-CoA C-acyltransferase (butanoyl-CoA) (r) | Acetyl-CoA + Butanoyl-CoA ⇌ 3-Oxohexanoyl-CoA + CoA | cytosol | 2.3.1.9, 2.3.1.16 | fadI [b2342] or fadA [b3845] | -
3-hydroxyacyl-CoA dehydrogenase (3-oxohexanoyl-CoA) | 3-Oxohexanoyl-CoA + H+ + NADH ⇌ (S)-3-Hydroxyhexanoyl-CoA + NAD+ | cytosol | 1.1.1.35, 1.1.1.211 | fadB [b3846] or fadJ [b2341] | -
Acetyl-CoA C-acyltransferase (hexanoyl-CoA) (r) | Acetyl-CoA + Hexanoyl-CoA (n-C6:0CoA) ⇌ 3-Oxooctanoyl-CoA + CoA | cytosol | 2.3.1.9 | fadI [b2342] or fadA [b3845] | -
3-hydroxyacyl-CoA dehydrogenase (3-oxooctanoyl-CoA) | 3-Oxooctanoyl-CoA + H+ + NADH ⇌ (S)-3-Hydroxyoctanoyl-CoA + NAD+ | cytosol | 1.1.1.35, 1.1.1.211 | fadB [b3846] or fadJ [b2341] | -
Acetyl-CoA C-acyltransferase (octanoyl-CoA) (r) | Acetyl-CoA + Octanoyl-CoA (n-C8:0CoA) ⇌ 3-Oxodecanoyl-CoA + CoA | cytosol | 2.3.1.9, 2.3.1.16 | fadI [b2342] or fadA [b3845] | -
3-hydroxyacyl-CoA dehydrogenase (3-oxodecanoyl-CoA) | 3-Oxodecanoyl-CoA + H+ + NADH ⇌ (S)-3-Hydroxydecanoyl-CoA + NAD+ | cytosol | 1.1.1.35, 1.1.1.211 | fadB [b3846] or fadJ [b2341] | -
Acetyl-CoA C-acyltransferase (decanoyl-CoA) (r) | Acetyl-CoA + Decanoyl-CoA (n-C10:0CoA) ⇌ 3-Oxododecanoyl-CoA + CoA | cytosol | 2.3.1.9 | fadA [b3845] or fadI [b2342] | -
3-hydroxyacyl-CoA dehydrogenase (3-oxododecanoyl-CoA) | 3-Oxododecanoyl-CoA + H+ + NADH ⇌ (S)-3-Hydroxydodecanoyl-CoA + NAD+ | cytosol | 1.1.1.35, 1.1.1.211 | fadB [b3846] or fadJ [b2341] | -
Acetyl-CoA C-acyltransferase (dodecanoyl-CoA) (r) | Acetyl-CoA + Dodecanoyl-CoA (n-C12:0CoA) ⇌ 3-Oxotetradecanoyl-CoA + CoA | cytosol | 2.3.1.9, 2.3.1.16 | fadI [b2342] or fadA [b3845] | -
3-hydroxyacyl-CoA dehydrogenase (3-oxotetradecanoyl-CoA) | 3-Oxotetradecanoyl-CoA + H+ + NADH ⇌ (S)-3-Hydroxytetradecanoyl-CoA + NAD+ | cytosol | 1.1.1.35, 1.1.1.211 | fadB [b3846] or fadJ [b2341] | -
Acetyl-CoA C-acetyltransferase | 2 Acetyl-CoA ⇌ Acetoacetyl-CoA + CoA | cytosol | 2.3.1.9 | atoB [b2224] or fadI [b2342] or fadA [b3845] | -
3-hydroxyacyl-CoA dehydrogenase (acetoacetyl-CoA) | Acetoacetyl-CoA + H+ + NADH ⇌ (S)-3-Hydroxybutanoyl-CoA + NAD+ | cytosol | 1.1.1.35 | fadB [b3846] or fadJ [b2341] | -
3-hydroxyacyl-CoA dehydratase (3-hydroxybutanoyl-CoA) | (S)-3-Hydroxybutanoyl-CoA ⇌ Crotonoyl-CoA + H2O | cytosol | 4.2.1.150, 4.2.1.17, 4.2.1.55 | fadJ [b2341] or fadB [b3846] | -
Acyl-CoA dehydrogenase (butanoyl-CoA) | Crotonoyl-CoA + FADH2 → Butanoyl-CoA + FAD | cytosol | - | ydiO [b1695] | -
Acyl-CoA dehydrogenase (butanoyl-CoA) | Butanoyl-CoA + FAD → Crotonoyl-CoA + FADH2 | cytosol | 1.3.99.3, 1.3.8.1, 1.3.99.-, 1.3.3.6, 1.3.8.7 | fadE [b0221] | -
Acetyl-CoA:oxalate CoA-transferase | Acetyl-CoA + Oxalate ⇌ Acetate + Oxalyl-CoA | cytosol | - | yfdE [b2371] | -

Genes: fadJ, fadB, accD, accB, accC, accA, fabB, fabF, acpP, fabD, fabH, fadI, fadA, atoB, fadE, ydiO, yfdE